salidroside biosynthesis in Roseicyclus elongatus
Subsystem of Roseibacterium-elongatum (paromita98/RECONSTRUCTION-OF-GENOME-SCALE-METABOLIC-MODEL), a genome-scale metabolic model of Roseicyclus elongatus. It holds 18 reactions and 1 gene.

reaction | equation | compartment | EC | gene rule | PMID
rxn00543_c0: Ethanol:NAD+ oxidoreductase | NAD + Ethanol ⇌ H+ + NADH + Acetaldehyde | cytosol | 1.1.1.1 | - | -
rxn00763_c0: Glycerol:NAD+ oxidoreductase | NAD + Glycerol ⇌ H+ + NADH + D-Glyceraldehyde | cytosol | 1.1.1.1 | - | -
rxn01530_c0: Retinol:NAD+ oxidoreductase | NAD + Retinol ⇌ H+ + NADH + Retinal | cytosol | 1.1.1.105 | NZ_CP004372_1_1499462_1498662 | -
rxn01564_c0: Tryptamine:oxygen oxidoreductase(deaminating)(flavin-containing) | H2O + O2 + Tryptamine → H2O2 + NH3 + Indoleacetaldehyde | cytosol | 1.4.3.22 | - | -
rxn01710_c0: Propane-1,3-diol:NAD+ 1-oxidoreductase | H+ + NADH + Propanal ⇌ NAD + Optal | cytosol | 1.1.1.1 | - | -
rxn01902_c0: Phenylethylalcohol:NAD+ oxidoreductase | NAD + 2-phenylethanol ⇌ H+ + NADH + alpha-Tolualdehyde | cytosol | 1.1.1.1 | - | -
rxn02996_c0: 4-Hydroxyphenylethanol:NAD+ oxidoreductase | NAD + Tyrosol ⇌ H+ + NADH + 4-Hydroxyphenylacetaldehyde | cytosol | 1.1.1.1 | - | -
rxn03282_c0: rxn03282 | NAD + 5beta-Cholestane-3alpha,7alpha,26-triol ⇌ H+ + NADH + 3alpha,7alpha-Dihydroxy-5beta-cholestan-26-al | cytosol | 1.1.1.1 | - | -
rxn03333_c0: 3,4-Dihydroxyphenylethyleneglycol:NAD+ oxidoreductase | NAD + 3,4-Dihydroxyphenylethyleneglycol ⇌ H+ + NADH + 3,4-Dihydroxymandelaldehyde | cytosol | 1.1.1.1 | - | -
rxn03955_c0: 3-Methylbutanol:NAD(P) oxidoreductase | NAD + Isoamyl alcohol ⇌ H+ + NADH + 3-Methylbutanal | cytosol | 1.1.1.1 | - | -
rxn04726_c0: 1-hydroxymethylnaphthalene:NAD+ oxidoreductase | NAD + 1-Naphthalenemethanol ⇌ H+ + NADH + 1-Naphthaldehyde | cytosol | 1.1.1.1 | - | -
rxn04736_c0: (2-naphthyl)methanol:NAD+ oxidoreductase | NAD + (2-Naphthyl)methanol ⇌ H+ + NADH + 2-Naphthaldehyde | cytosol | 1.1.1.1 | - | -
rxn04908_c0: Trichloroethanol:NAD+ oxidoreductase | H+ + NADH + Chloral hydrate → H2O + NAD + Trichloroethanol | cytosol | 1.1.1.1 | - | -
rxn11809_c0: alcophosphamide:NAD+ oxidoreductase | H+ + NADH + Aldophosphamide ⇌ NAD + Alcophosphamide | cytosol | 1.1.1.1 | - | -
rxn11834_c0: 2-phenyl-1,3-propanediol monocarbamate:NAD+ oxidoreductase | NAD + 2-Phenyl-1,3-propanediol monocarbamate ⇌ H+ + NADH + 3-Carbamoyl-2-phenylpropionaldehyde | cytosol | 1.1.1.1 | - | -
rxn11838_c0: 4-hydroxy-5-phenyltetrahydro-1,3-oxazin-2-one:NAD+ oxidoreductase | NAD + 4-Hydroxy-5-phenyltetrahydro-1,3-oxazin-2-one ⇌ H+ + NADH + 5-Phenyl-1,3-oxazinane-2,4-dione | cytosol | 1.1.1.1 | - | -
rxn14054_c0: trans-3-Chloro-2-propene-1-ol:NAD+ oxidoreductase | NAD + trans-3-Chloro-2-propene-1-ol ⇌ H+ + NADH + 3-Chloroallyl aldehyde | cytosol | 1.1.1.1 | - | -
rxn14089_c0: cis-3-Chloro-2-propene-1-ol:NAD+ oxidoreductase | NAD + cis-3-Chloro-2-propene-1-ol ⇌ H+ + NADH + cis-3-Chloroallyl aldehyde | cytosol | 1.1.1.1 | - | -